OptFlux repository model iJN678: Purine metabolism
Organism: Synechocystis sp. PCC 6803
38 reactions and 38 genes.

reaction | equation | compartment | EC | gene rule | PMID
ADK_syn: deoxyadenylate kinase | ATP + dAMP <=> ADP + dADP | cytosplasm | 2.7.4.3 | sll1815 | -
NDPK8: nucleoside-diphosphate kinase (ATP_dADP) | ATP + dADP <=> ADP + dATP | cytosplasm | 2.7.4.6 | sll1852 | -
ADK1: adenylate kinase | ATP + AMP <=> 2 ADP | cytosplasm | 2.7.4.3 | sll1059 | -
ADNCYC: adenylate cyclase | ATP => Diphosphate + 3',5'-Cyclic AMP, Adenosine 3[-,5[-cyclic monophosphate, Cyclic adenylic acid | cytosplasm | 4.6.1.1 | sll1161 | -
ADPRDP: ADPribose diphosphatase | H2O + ADPribose => 2 H+ + AMP + alpha-D-Ribose 5-phosphate | cytosplasm | 3.6.1.13 | (sll1054) or (slr1134) | -
ADSS: adenylosuccinate synthase | GTP + L-Aspartate + IMP => 2 H+ + Phosphate + N6-(1,2-Dicarboxyethyl)-AMP + GDP | cytosplasm | 6.3.4.4 | sll1823 | -
ADSL1r: adenylsuccinate lyase | N6-(1,2-Dicarboxyethyl)-AMP <=> AMP + Fumarate | cytosplasm | 4.3.2.2 | sll0421 | -
ADSL2r: adenylosuccinate lyase | (S)-2-[5-Amino-1-(5-phospho-D-ribosyl)imidazole-4-carboxamido]succinate <=> 5-Amino-1-(5-Phospho-D-ribosyl)imidazole-4-carboxamide + Fumarate | cytosplasm | 4.3.2.2 | sll0421 | -
ADPT2: adenine phosphoribosyltransferase | Diphosphate + 5-Amino-1-(5-Phospho-D-ribosyl)imidazole-4-carboxamide <=> 5-Phospho-alpha-D-ribose 1-diphosphate + C04051 | cytosplasm | 2.4.2.7 | sll1430 | -
ADPT: adenine phosphoribosyltransferase | Adenine + 5-Phospho-alpha-D-ribose 1-diphosphate => Diphosphate + AMP | cytosplasm | 2.4.2.7 | sll1430 | -
GLUPRT: glutamine phosphoribosyldiphosphate amidotransferase | H2O + L-Glutamine + 5-Phospho-alpha-D-ribose 1-diphosphate => Diphosphate + L-Glutamate + 5-Phospho-beta-D-ribosylamine | cytosplasm | 2.4.2.14 | sll0757 | -
PRAGS: phosphoribosylglycinamide synthetase | ATP + Glycine + 5-Phospho-beta-D-ribosylamine => ADP + H+ + Phosphate + N1-(5-Phospho-D-ribosyl)glycinamide | cytosplasm | 6.3.4.13 | slr1159 | -
GARFT: phosphoribosylglycinamide formyltransferase | 10-Formyltetrahydrofolate + N1-(5-Phospho-D-ribosyl)glycinamide <=> H+ + 5,6,7,8-Tetrahydrofolate + N2-Formyl-N1-(5-phospho-D-ribosyl)glycinamide | cytosplasm | 2.1.2.2 | (slr0477) or (slr0861) | -
PRFGS: phosphoribosylformylglycinamidine synthase | ATP + H2O + L-Glutamine + N2-Formyl-N1-(5-phospho-D-ribosyl)glycinamide => ADP + H+ + Phosphate + L-Glutamate + 2-(Formamido)-N1-(5-phospho-D-ribosyl)acetamidine | cytosplasm | 6.3.5.3 | (sll1056) or (slr0520) | -
PRAIS: phosphoribosylaminoimidazole synthase | ATP + 2-(Formamido)-N1-(5-phospho-D-ribosyl)acetamidine => ADP + 2 H+ + Phosphate + 5-amino-1-(5-phospho-D-ribosyl)imidazole | cytosplasm | 6.3.3.1 | slr0838 | -
AIRCr: phosphoribosylaminoimidazole carboxylase | CO2 + 5-amino-1-(5-phospho-D-ribosyl)imidazole <=> H+ + 5-amino-1-(5-phospho-D-ribosyl)imidazole-4-carboxylate | cytosplasm | 4.1.1.21 | sll0901 and sll0578 | -
PRASCS: phosphoribosylaminoimidazolesuccinocarboxamide synthase | ATP + L-Aspartate + 5-amino-1-(5-phospho-D-ribosyl)imidazole-4-carboxylate <=> ADP + H+ + Phosphate + (S)-2-[5-Amino-1-(5-phospho-D-ribosyl)imidazole-4-carboxamido]succinate | cytosplasm | 6.3.2.6 | slr1226 | -
AICART: phosphoribosylaminoimidazolecarboxamide formyltransferase | 5-Amino-1-(5-Phospho-D-ribosyl)imidazole-4-carboxamide + 10-Formyltetrahydrofolate <=> 5-Formamido-1-(5-phospho-D-ribosyl)imidazole-4-carboxamide + 5,6,7,8-Tetrahydrofolate | cytosplasm | 2.1.2.3 | slr0597 | -
IMPC: IMP cyclohydrolase | H2O + IMP <=> 5-Formamido-1-(5-phospho-D-ribosyl)imidazole-4-carboxamide | cytosplasm | 3.5.4.10 | slr0597 | -
AMPN: AMP nucleosidase | H2O + AMP => alpha-D-Ribose 5-phosphate + Adenine | cytosplasm | 3.2.2.4 | - | -
GUACYC: guanylate cyclase | GTP => Diphosphate + 3',5'-Cyclic GMP | cytosplasm | 4.6.1.2 | (slr1991) or (sll0646) | -
IMPD: IMP dehydrogenase | Nicotinamide adenine dinucleotide + H2O + IMP => H+ + Nicotinamide adenine dinucleotide - reduced + Xanthosine 5'-phosphate | cytosplasm | 1.1.1.205 | slr1722 | -
GMPS2: GMP synthase | ATP + H2O + L-Glutamine + Xanthosine 5'-phosphate => 2 H+ + Diphosphate + L-Glutamate + AMP + GMP | cytosplasm | 6.3.5.2 | slr0213 | -
GK1: guanylate kinase (GMP_ATP) | ATP + GMP <=> ADP + GDP | cytosplasm | 2.7.4.8 | slr1123 | -
NDPK1: nucleoside-diphosphate kinase (ATP_GDP) | ATP + GDP <=> ADP + GTP | cytosplasm | 2.7.4.6 | sll1852 | -
NDPK10: nucleoside-diphosphate kinase (ATP_dIDP) | ATP + dIDP <=> ADP + dITP | cytosplasm | 2.7.4.6 | sll1852 | -
NDPK9: nucleoside-diphosphate kinase (ATP_IDP) | ATP + IDP <=> ADP + ITP | cytosplasm | 2.7.4.6 | sll1852 | -
RNDR1: ribonucleoside-diphosphate reductase (ADP) | ADP + Reduced thioredoxin => H2O + dADP + Oxidized thioredoxin | cytosplasm | 1.17.4.1 | slr1164 and slr0591 | -
RNDR2: ribonucleoside-diphosphate reductase (GDP) | GDP + Reduced thioredoxin => H2O + dGDP + Oxidized thioredoxin | cytosplasm | 1.17.4.1 | slr1164 and slr0591 | -
NDPK5: nucleoside-diphosphate kinase (ATP_dGDP) | ATP + dGDP <=> ADP + dGTP | cytosplasm | 2.7.4.6 | sll1852 | -
NTPTP1: Nucleoside triphosphate tripolyhydrolase | H2O + dGTP => Inorganic triphosphate + Deoxyguanosine | cytosplasm | 3.1.5.1 | sll0398 | -
UREA: urease | 2 H+ + H2O + Urea => CO2 + 2 Ammonium | cytosplasm | 3.5.1.5 | slr1256 and sll0420 and sll1750 and sll1639 and slr1219 and slr1899 and sll0643 | -
NTPP4: Nucleoside triphosphate pyrophosphorylase (ctp) | H2O + CTP => H+ + Diphosphate + CMP | cytosplasm | 3.6.1.19 | sll1005 | -
NTD4: 5'-nucleotidase (CMP) | H2O + CMP => Phosphate + Cytidine | cytosplasm | 3.1.3.5 | (sll1108) or (sll1459) | -
CYTDH: Cytidine hydrolase | H2O + Cytidine => Cytosine + D-Ribose | cytosplasm | 3.2.2.8 | - | -
NTPP2: Nucleoside triphosphate pyrophosphorylase (gtp) | H2O + GTP => H+ + Diphosphate + GMP | cytosplasm | 3.6.1.19 | sll1005 | -
NTPP8: Nucleoside triphosphate pyrophosphorylase (utp) | H2O + UTP => H+ + Diphosphate + UMP | cytosplasm | 3.6.1.19 | sll1005 | -
NTD7: 5'-nucleotidase (AMP) | H2O + AMP => Phosphate + Adenosine | cytosplasm | 3.1.3.5 | (sll1108) or (sll1459) | -